One subsystem of 34105.52 (emmamglass/Bacterial_Pathogens_GENRE_Database), a genome-scale metabolic model of Streptobacillus moniliformis: 3 reactions and 1 gene.
The model file names no subsystems; reactions are grouped by the subsystem or pathway that their identifiers have in BiGG, VMH, KEGG or MetaCyc, so a group may be only a fragment of its pathway.
Identifiers like smf:Smon_0562 are KEGG genes, often of other species, which seem to stand in for this genome's matching genes.

- 2-Phenyl-1,3-propanediol monocarbamate + NAD <=> 3-Carbamoyl-2-phenylpropionaldehyde + NADH + H+ in the cytosol. 2-phenyl-1,3-propanediol monocarbamate:NAD+ oxidoreductase (EC 1.1.1.1), encoded by smf:Smon_0562.
- 4-Hydroxy-5-phenyltetrahydro-1,3-oxazin-2-one + NAD => 5-Phenyl-1,3-oxazinane-2,4-dione + NADH + H+ in the cytosol. 4-hydroxy-5-phenyltetrahydro-1,3-oxazin-2-one:NAD+ oxidoreductase (EC 1.1.1.1), encoded by smf:Smon_0562.
- Aldophosphamide + NADH + H+ <=> Alcophosphamide + NAD in the cytosol. alcophosphamide:NAD+ oxidoreductase (EC 1.1.1.1), encoded by smf:Smon_0562.

Subsystem: Drug metabolism - cytochrome P450